One subsystem of AGORA2 Cutibacterium acnes HL059PA1, a genome-scale metabolic model of Cutibacterium acnes HL059PA1, version 2.01: 6 reactions and 5 genes.

1. 2-Hydroxy-3-oxoadipate glyoxylate-lyase (carboxylating)
   2-Hydroxy-3-oxoadipate + Carbon dioxide <=> 2-Oxoglutarate + glyoxylate + proton  (cytosol)
   Genes: HMPREF9589_RS05510

2. Glyoxylate Oxidase
   glyoxylate + Water + Nicotinamide adenine dinucleotide => 2 proton + Nicotinamide adenine dinucleotide - reduced + oxalate(2-)  (cytosol)
   Genes: WP_002516030.1

3. Glycerate Kinase, EC 2.7.1.165, 2.7.1.31
   ATP + D-glycerate => D-Glycerate 2-phosphate + ADP + proton  (cytosol)
   Genes: HMPREF9589_RS07105 or WP_002524933.1

4. Ketohexokinase (D-Xylulose), EC 2.7.1.5
   ATP + D-xylulose => ADP + proton + D-Xylulose 1-phosphate  (cytosol)

5. D-Fructose 1-Phosphate D-Glyceraldehyde-3-Phosphate-Lyase, EC 4.1.2.19
   D-Xylulose 1-phosphate <=> Dihydroxyacetone phosphate + glycolaldehyde  (cytosol)

6. Phosphoglycolate Phosphatase, EC 3.1.3.18
   2-phosphonatoglycolate(3-) + Water => glycolate + hydrogenphosphate  (cytosol)
   Genes: HMPREF9589_RS04440

Genes: HMPREF9589_RS05510, WP_002516030.1, HMPREF9589_RS07105, WP_002524933.1, HMPREF9589_RS04440

Subsystem: Glyoxylate and dicarboxylate metabolism